Path2Models BMID000000141590: Phosphonate and phosphinate metabolism
Organism: Bacillus anthracis str. 'Ames Ancestor'
3 reactions and 3 genes.
The model assigns no subsystems; reactions are grouped by the KEGG pathway of their KEGG reaction, so a group may be only a fragment of its pathway. Arrows are two-way because the pipeline did not curate directions.

- H2O + hydrogen phosphonatoacetate(2-) ⇌ H(+) + acetate + phosphate in the intracellular. Phosphonoacetate phosphonohydrolase (EC 3.11.1.2), encoded by phnA [GBAA_5177].
- (2-aminoethyl)phosphonic acid zwitterion + pyruvate ⇌ L-alanine zwitterion + phosphonoacetaldehyde in the intracellular. (2-Aminoethyl)phosphonate:pyruvate aminotransferase (EC 2.6.1.37), encoded by phnW [GBAA_1341].
- H2O + phosphonoacetaldehyde ⇌ H(+) + acetaldehyde + phosphate in the intracellular. 2-Phosphonoacetaldehyde phosphonohydrolase (EC 3.11.1.1), encoded by phnX [GBAA_1340].

Genes: phnA, phnX, phnW